A KEGG organism pathway
Organism: Pasteurella multocida subsp. multocida Pm70 (Prokaryotes > Bacteria > other Gammaproteobacteria > Pasteurella)
Genes are placed on KEGG's reference pathway by orthology. The organism may not use every step.

Interactions and regulation (reference wiring, genes placed by orthology)
  beta-Lactam antibiotics inhibits ponA, pbp2, ftsI and the complex of acrB + PM1134 [acrA].
  beta-Lactam antibiotics indirectly activates PM0285 [ampG] and oppA group (oppA, oppB, oppC, oppD, oppF).
  oppA group indirectly activates PM0071 [nagZ].
  PM0285 [ampG] indirectly activates PM0071 [nagZ].
  PM1135 [acrR] represses expression of PM1134 [acrA] and acrB.

Genes
  PM0285: unknown [K08218]
  PM0071: unknown [K01207; EC 3.2.1.52]
  oppA (PM1910): OppA [K15580]
  oppB (PM1909): OppB [K15581]
  oppC (PM1908): OppC [K15582]
  oppD (PM1907): OppD [K15583]
  oppF (PM1906): OppF [K10823]
  PM1135: unknown [K18136]
  PM1134: unknown [K03585]
  acrB (PM1132): AcrB [K18138]
  ponA (PM1230): PonA [K05366; EC 2.4.99.28, 3.4.16.4]
  pbp2 (PM1924): Pbp2 [K05515; EC 3.4.16.4]
  ftsI (PM0136): FtsI [K03587; EC 3.4.16.4]

The pathway described above: beta-Lactam resistance - Pasteurella multocida subsp. multocida Pm70
KEGG pathway pmu01501
Class: Human Diseases > Drug resistance: antimicrobial
